One subsystem of MAGs_co_8030 (ParkinsonLab/ChickenGIT_modeling), a genome-scale metabolic model of an organism or community that the file does not name: 3 reactions and 1 gene.

1. 3alpha,7alpha,12alpha-trihydroxy-5beta-cholanoyl-CoA:propanoyl-CoA C-acyltransferase, EC 2.3.1.176, 2.3.1.154
   Propionyl-CoA + Choloyl-CoA <-> CoA + 3alpha,7alpha,12alpha-Trihydroxy-5beta-24-oxocholestanoyl-CoA  (cytosol)
   Genes: MAGs_co_8030_fna53_2478_1336

2. 4,8,12-Trimethyltridecanoyl-CoA:propanoyl-CoA C2-4,8,12-trimethyltridecanoyltransferase, EC 2.3.1.176, 2.3.1.154
   Propionyl-CoA + 4,8,12-Trimethyltridecanoyl-CoA <-> CoA + 3-Oxopristanoyl-CoA  (cytosol)
   Genes: MAGs_co_8030_fna53_2478_1336

3. Propanoyl-CoA:acetyl-CoA C-acyltransferase, EC 2.3.1.176, 2.3.1.154
   Propionyl-CoA + Chenodeoxycholoyl-CoA <-> CoA + 3alpha,7alpha-Dihydroxy-5beta-24-oxocholestanoyl-CoA  (cytosol)
   Genes: MAGs_co_8030_fna53_2478_1336

Subsystem: sitosterol degradation to androstenedione